One subsystem of EcuniculiEcunIII-L (maureencarey/paradigm), a genome-scale metabolic model of an organism or community that the file does not name: 3 reactions and 2 genes.
The model file names no subsystems; reactions are grouped by the subsystem or pathway that their identifiers have in BiGG, VMH, KEGG or MetaCyc, so a group may be only a fragment of its pathway.

1. Mannose 1 phosphate guanylyltransferase, EC 2.7.7.13
   GTP + H+ + D-Mannose 1-phosphate -> GDP-D-mannose + Diphosphate  (cytoplasm)
   Genes: M970_110680-t41_1-p1

2. D sorbitol reductase, EC 1.1.1.21
   D-Glucose + H+ + NADPH -> NADP+ + D-Sorbitol  (cytoplasm)
   Genes: M970_010810-t41_1-p1

3. D Fructose 1 phosphate D glyceraldehyde 3 phosphate lyase, EC 4.1.2.13
   D-Fructose 1-phosphate -> Dihydroxyacetone phosphate + D-Glyceraldehyde  (cytoplasm)

Genes: M970_110680-t41_1-p1, M970_010810-t41_1-p1

Subsystem: Fructose and mannose metabolism